Pathway: Biosynthesis of nucleotide sugars - Caldicellulosiruptor obsidiansis
KEGG pathway cob01250
Organism: Caldicellulosiruptor obsidiansis (Prokaryotes > Bacteria > other Bacillota > Caldicellulosiruptor)
Genes are placed on KEGG's reference pathway by orthology. The organism may not use every step.
Class: Pathway map

UDP-MurNAc biosynthesis, Fru-6P => UDP-MurNAc (module M00995, complete in this genome):
Step 1: D-Fructose 6-phosphate => D-Glucosamine 6-phosphate. L-Glutamine + D-Fructose 6-phosphate <=> L-Glutamate + D-Glucosamine 6-phosphate (R00768, EC 2.6.1.16). Catalysed by glutamine---fructose-6-phosphate transaminase (isomerizing): COB47_2095.
Step 2: D-Glucosamine 6-phosphate => alpha-D-Glucosamine 1-phosphate. alpha-D-Glucosamine 1-phosphate <=> D-Glucosamine 6-phosphate (R02060, EC 5.4.2.10). Catalysed by phosphoglucosamine mutase: COB47_2096.
Step 3: alpha-D-Glucosamine 1-phosphate => N-Acetyl-alpha-D-glucosamine 1-phosphate. Acetyl-CoA + alpha-D-Glucosamine 1-phosphate <=> CoA + N-Acetyl-alpha-D-glucosamine 1-phosphate (R05332, EC 2.3.1.157). Catalysed by bifunctional UDP-N-acetylglucosamine pyrophosphorylase / glucosamine-1-phosphate N-acetyltransferase: COB47_0591.
Step 4: N-Acetyl-alpha-D-glucosamine 1-phosphate => UDP-N-acetyl-alpha-D-glucosamine. UTP + N-Acetyl-alpha-D-glucosamine 1-phosphate <=> Diphosphate + UDP-N-acetyl-alpha-D-glucosamine (R00416, EC 2.7.7.23). Catalysed by bifunctional UDP-N-acetylglucosamine pyrophosphorylase / glucosamine-1-phosphate N-acetyltransferase: COB47_0591.
Step 5: UDP-N-acetyl-alpha-D-glucosamine => UDP-N-acetyl-3-(1-carboxyvinyl)-D-glucosamine. Phosphoenolpyruvate + UDP-N-acetyl-alpha-D-glucosamine <=> UDP-N-acetyl-3-(1-carboxyvinyl)-D-glucosamine + Orthophosphate (R00660, EC 2.5.1.7). Catalysed by UDP-N-acetylglucosamine 1-carboxyvinyltransferase: COB47_0205, COB47_0586, COB47_0707.
Step 6: UDP-N-acetyl-3-(1-carboxyvinyl)-D-glucosamine => UDP-N-acetylmuramate. UDP-N-acetylmuramate + NAD+ <=> UDP-N-acetyl-3-(1-carboxyvinyl)-D-glucosamine + NADH + H+ (R03191, EC 1.3.1.98). Catalysed by UDP-N-acetylmuramate dehydrogenase: COB47_0284. Alternatively: UDP-N-acetylmuramate + NADP+ <=> UDP-N-acetyl-3-(1-carboxyvinyl)-D-glucosamine + NADPH + H+ (R03192, EC 1.3.1.98). Catalysed by UDP-N-acetylmuramate dehydrogenase: COB47_0284.

dTDP-L-Rha biosynthesis, Glc-1P => dTDP-L-Rha (module M00793, complete in this genome):
Step 1: D-Glucose 1-phosphate => dTDP-glucose. dTTP + D-Glucose 1-phosphate <=> Diphosphate + dTDP-glucose (R02328, EC 2.7.7.24). Catalysed by glucose-1-phosphate thymidylyltransferase: COB47_0051.
Step 2: dTDP-glucose => dTDP-4-oxo-6-deoxy-D-glucose. dTDP-glucose <=> dTDP-4-oxo-6-deoxy-D-glucose + H2O (R06513, EC 4.2.1.46). Catalysed by dTDP-glucose 4,6-dehydratase: COB47_0053.
Step 3: dTDP-4-oxo-6-deoxy-D-glucose <=> dTDP-4-dehydro-beta-L-rhamnose (R06514, EC 5.1.3.13). Catalysed by dTDP-4-dehydrorhamnose 3,5-epimerase: COB47_0052.
Step 4: dTDP-4-dehydro-beta-L-rhamnose => dTDP-L-rhamnose. dTDP-L-rhamnose + NADP+ <=> dTDP-4-dehydro-beta-L-rhamnose + NADPH + H+ (R02777, EC 1.1.1.133). Catalysed by dTDP-4-dehydrorhamnose reductase: COB47_0057.

GDP-Man biosynthesis, Fru-6P => GDP-Man (module M01000, complete in this genome):
Step 1: D-Fructose 6-phosphate <=> D-Mannose 6-phosphate. D-Mannose 6-phosphate <=> D-Fructose 6-phosphate (R00772, EC 5.3.1.8). Catalysed by glucose/mannose-6-phosphate isomerase: COB47_0574.
Step 2: D-Mannose 6-phosphate <=> D-Mannose 1-phosphate (R01818, EC 5.4.2.8). Catalysed by mannose-1-phosphate guanylyltransferase / phosphomannomutase: COB47_0230.
Step 3: D-Mannose 1-phosphate => GDP-mannose. GTP + D-Mannose 1-phosphate <=> Diphosphate + GDP-mannose (R00885, EC 2.7.7.13). Catalysed by mannose-1-phosphate guanylyltransferase: COB47_0353, COB47_1083; mannose-1-phosphate guanylyltransferase / phosphomannomutase: COB47_0230.

UDP-Gal biosynthesis, Gal => UDP-Gal (module M00554, complete in this genome):
Step 1: alpha-D-Galactose => alpha-D-Galactose 1-phosphate. ATP + alpha-D-Galactose <=> ADP + alpha-D-Galactose 1-phosphate (R01092, EC 2.7.1.6). Catalysed by galactokinase: COB47_1552.
Step 2: alpha-D-Galactose 1-phosphate => UDP-alpha-D-galactose. UDP-glucose + alpha-D-Galactose 1-phosphate <=> D-Glucose 1-phosphate + UDP-alpha-D-galactose (R00955, EC 2.7.7.12). Catalysed by UDPglucose--hexose-1-phosphate uridylyltransferase: COB47_1553.

UDP-ManNAc3NAcA biosynthesis, UDP-GlcNAc => UDP-ManNAc3NAcA (module M01035, partly present):
Step 1: UDP-N-acetyl-alpha-D-glucosamine => UDP-N-acetyl-2-amino-2-deoxy-D-glucuronate. UDP-N-acetyl-alpha-D-glucosamine + 2 NAD+ + H2O <=> UDP-N-acetyl-2-amino-2-deoxy-D-glucuronate + 2 NADH + 2 H+ (R00421, EC 1.1.1.136). Catalysed by UDP-N-acetyl-D-glucosamine dehydrogenase: COB47_1318, COB47_1630.
Step 2: UDP-N-acetyl-2-amino-2-deoxy-D-glucuronate => UDP-2-acetamido-2-deoxy-alpha-D-ribo-hex-3-uluronate. UDP-N-acetyl-2-amino-2-deoxy-D-glucuronate + NAD+ <=> UDP-2-acetamido-2-deoxy-alpha-D-ribo-hex-3-uluronate + NADH + H+ (R10140, EC 1.1.1.335). Catalysed by UDP-N-acetyl-2-amino-2-deoxyglucuronate dehydrogenase: COB47_1317, COB47_2107.
Step 3: UDP-2-acetamido-2-deoxy-alpha-D-ribo-hex-3-uluronate => UDP-2-acetamido-3-amino-2,3-dideoxy-alpha-D-glucuronate. Reaction R10141. No gene is listed for this step.
Step 4: UDP-2-acetamido-3-amino-2,3-dideoxy-alpha-D-glucuronate => UDP-2,3-diacetamido-2,3-dideoxy-alpha-D-glucuronate. Acetyl-CoA + UDP-2-acetamido-3-amino-2,3-dideoxy-alpha-D-glucuronate <=> CoA + UDP-2,3-diacetamido-2,3-dideoxy-alpha-D-glucuronate (R10100, EC 2.3.1.201). Catalysed by UDP-2-acetamido-3-amino-2,3-dideoxy-glucuronate N-acetyltransferase: COB47_1316.
Step 5: UDP-2,3-diacetamido-2,3-dideoxy-alpha-D-glucuronate => UDP-2,3-diacetamido-2,3-dideoxy-alpha-D-mannuronate. Reaction R09600. No gene is listed for this step.

UDP-Glc biosynthesis, Glc => UDP-Glc (module M00549, partly present):
Step 1: alpha-D-Glucose => alpha-D-Glucose 6-phosphate. ATP + alpha-D-Glucose <=> ADP + alpha-D-Glucose 6-phosphate (R01786, EC 2.7.1.2). Catalysed by glucokinase: COB47_0498.
Step 2: alpha-D-Glucose 6-phosphate => D-Glucose 1-phosphate. Reaction R00959. No gene is listed for this step.
Step 3: D-Glucose 1-phosphate => UDP-glucose. UTP + D-Glucose 1-phosphate <=> Diphosphate + UDP-glucose (R00289, EC 2.7.7.9). Catalysed by UTP--glucose-1-phosphate uridylyltransferase: COB47_1381.

CMP-Neu5Ac biosynthesis, bacteria, UDP-GlcNAc => CMP-Neu5Ac (module M00922, partly present):
Step 1: UDP-N-acetyl-alpha-D-glucosamine => N-Acetyl-D-mannosamine. UDP-N-acetyl-alpha-D-glucosamine + H2O <=> N-Acetyl-D-mannosamine + UDP (R00414, EC 3.2.1.183). Catalysed by UDP-N-acetylglucosamine 2-epimerase (hydrolysing): COB47_0922.
Step 2: N-Acetyl-D-mannosamine => N-Acetylneuraminate. N-Acetylneuraminate + Orthophosphate <=> N-Acetyl-D-mannosamine + Phosphoenolpyruvate + H2O (R01804, EC 2.5.1.56). Catalysed by N-acetylneuraminate synthase: COB47_0921.
Step 3: N-Acetylneuraminate <=> CMP-N-acetylneuraminate. Reaction R01117. No gene is listed for this step.

Further reactions:
* N-Acetyl-D-mannosamine 6-phosphate => N-Acetylneuraminate 9-phosphate. N-Acetylneuraminate 9-phosphate + Orthophosphate <=> N-Acetyl-D-mannosamine 6-phosphate + Phosphoenolpyruvate + H2O (R04435, EC 2.5.1.56). Catalysed by N-acetylneuraminate synthase: COB47_0921.
* N,N'-Diacetyllegionaminate => CMP-N,N'-diacetyllegionaminate. CTP + N,N'-Diacetyllegionaminate <=> CMP-N,N'-diacetyllegionaminate + Diphosphate (R10182, EC 2.7.7.82). Catalysed by CMP-N,N'-diacetyllegionaminic acid synthase: COB47_0923.
* UDP-N-acetyl-alpha-D-glucosamine <=> UDP-N-acetyl-D-mannosamine (R00420, EC 5.1.3.14). Catalysed by UDP-N-acetylglucosamine 2-epimerase (non-hydrolysing): COB47_1756.
* UDP-glucose <=> UDP-alpha-D-galactose (R00291, EC 5.1.3.2). Catalysed by UDP-glucose 4-epimerase: COB47_1384, COB47_1551.
* D-Glucose 1-phosphate => ADP-glucose. ATP + D-Glucose 1-phosphate <=> Diphosphate + ADP-glucose (R00948, EC 2.7.7.27). Catalysed by glucose-1-phosphate adenylyltransferase: COB47_0502, COB47_0503.
* alpha-D-Glucose 6-phosphate <=> D-Fructose 6-phosphate (R13199, EC 5.3.1.9). Catalysed by glucose/mannose-6-phosphate isomerase: COB47_0574.
* D-Fructose => D-Fructose 6-phosphate. ATP + D-Fructose <=> ADP + D-Fructose 6-phosphate (R00760, EC 2.7.1.4). Catalysed by fructokinase: COB47_1899.

Modules complete in this genome:
* UDP-Gal biosynthesis, Gal => UDP-Gal (M00554)
* dTDP-L-Rha biosynthesis, Glc-1P => dTDP-L-Rha (M00793)
* UDP-GlcNAc biosynthesis, prokaryotes, Fru-6P => UDP-GlcNAc (M00909)
* UDP-MurNAc biosynthesis, Fru-6P => UDP-MurNAc (M00995)
* GDP-Man biosynthesis, Fru-6P => GDP-Man (M01000)
